Phycisphaera-mikurensis (paromita98/RECONSTRUCTION-OF-GENOME-SCALE-METABOLIC-MODEL): glycine biosynthesis II
Organism: Phycisphaera mikurensis
10 reactions and 7 genes.

1. pyruvate:NAD+ 2-oxidoreductase (CoA-acetylating) (rxn00154_c0), EC 1.8.1.4, 1.6.4.3
   Pyruvate + NAD + CoA -> CO2 + NADH + Acetyl-CoA  (cytosol)
   Genes: NC_017080_1_33250_32198 or NC_017080_1_1344294_1342921 or NC_017080_1_332591_331206 or NC_017080_1_939129_940661
   KEGG R00209; MetaNetX MNXR102425

2. glycine synthase (rxn00908_c0), EC 1.4.4.2
   NAD + Glycine + Tetrahydrofolate -> CO2 + NH3 + NADH + 5-10-Methylenetetrahydrofolate  (cytosol)
   Genes: NC_017080_1_1344294_1342921 or NC_017080_1_2510098_2511219 or NC_017080_1_332591_331206 or NC_017080_1_939129_940661
   KEGG R01221; MetaNetX MNXR100330

3. Dihydrolipoamide:NAD+ oxidoreductase (rxn01241_c0), EC 1.8.1.4, 1.6.4.3
   NAD + Dihydrolipoamide <-> H+ + NADH + Lipoamide  (cytosol)
   Genes: NC_017080_1_1344294_1342921 or NC_017080_1_332591_331206 or NC_017080_1_939129_940661
   KEGG R01698; MetaNetX MNXR100066

4. 2-oxoadipate dehydrogenase complex (rxn01418_c0), EC 1.2.4.2
   H+ + NAD + CoA + 2-Oxoadipate -> CO2 + NADH + Glutaryl-CoA  (cytosol)
   Genes: NC_017080_1_373447_376344 or NC_017080_1_1344294_1342921 or NC_017080_1_332591_331206 or NC_017080_1_3760888_3759569 or NC_017080_1_939129_940661
   KEGG R01933; MetaNetX MNXR94818

5. S-Aminomethyldihydrolipoylprotein:(6S)-tetrahydrofolate aminomethyltransferase (ammonia-forming) (rxn01652_c0), EC 2.1.2.10
   H2O + 5-10-Methenyltetrahydrofolate <-> H+ + 5-Formyltetrahydrofolate  (cytosol)
   Genes: NC_017080_1_2510098_2511219
   KEGG R02300; MetaNetX MNXR99614

6. 2-Oxoglutarate dehydrogenase complex (rxn08094_c0), EC 1.2.4.2
   NAD + 2-Oxoglutarate + CoA -> CO2 + NADH + Succinyl-CoA  (cytosol)
   Genes: NC_017080_1_373447_376344 or NC_017080_1_1344294_1342921 or NC_017080_1_332591_331206 or NC_017080_1_3760888_3759569 or NC_017080_1_939129_940661
   KEGG R08549; MetaNetX MNXR95655

7. enzyme N6-(dihydrolipoyl)lysine:NAD+ oxidoreductase (rxn15694_c0), EC 1.8.1.4, 1.6.4.3
   NAD + Dihydrolipoamide-E <-> H+ + NADH + Enzyme N6-(lipoyl)lysine  (cytosol)
   Genes: NC_017080_1_1344294_1342921 or NC_017080_1_332591_331206 or NC_017080_1_939129_940661

8. glycine:lipoylprotein oxidoreductase (decarboxylating and acceptor-aminomethylating) (rxn06377_c0), EC 1.4.4.2
   H+ + Glycine + Lipoylprotein <-> CO2 + S-Aminomethyldihydrolipoylprotein  (cytosol)
   KEGG R03425; MetaNetX MNXR100067

9. S-aminomethyldihydrolipoylprotein:(6S)-tetrahydrofolate aminomethyltransferase (ammonia-forming) (rxn06600_c0), EC 2.1.2.10
   Tetrahydrofolate + S-Aminomethyldihydrolipoylprotein -> NH3 + 5-10-Methylenetetrahydrofolate + Dihydrolipolprotein  (cytosol)
   Genes: NC_017080_1_2510098_2511219
   KEGG R04125; MetaNetX MNXR100068

10. dihydrolipoylprotein:NAD+ oxidoreductase (rxn06493_c0), EC 1.8.1.4, 1.6.4.3
   NAD + Dihydrolipolprotein <-> H+ + NADH + Lipoylprotein  (cytosol)
   Genes: NC_017080_1_1344294_1342921 or NC_017080_1_332591_331206 or NC_017080_1_939129_940661
   KEGG R03815; MetaNetX MNXR100069

Genes: NC_017080_1_33250_32198, NC_017080_1_1344294_1342921, NC_017080_1_332591_331206, NC_017080_1_939129_940661, NC_017080_1_2510098_2511219, NC_017080_1_373447_376344, NC_017080_1_3760888_3759569